One subsystem of 1122984.13 (emmamglass/PATHGENN), a genome-scale metabolic model of Prevotella intermedia ATCC 25611 = DSM 20706: 68 reactions and 63 genes.
The model file names no subsystems; reactions are grouped by the subsystem or pathway that their identifiers have in BiGG, VMH, KEGG or MetaCyc, so a group may be only a fragment of its pathway.
Gene identifiers with a prefix, such as lep:Lepto7376_4199, appear to be sequence matches in KEGG and can belong to other species.

- ATP → PPi + H+ + cAMP in the cytosol. Adenylate Cyclase, Nucleus (EC 4.6.1.1), encoded by lep:Lepto7376_4199 or mgel:G5B37_01535 or aba:Acid345_2395 or lfs:HFV01_24045 or rhl:LPU83_pLPU83d0820 or aalg:AREALGSMS7_02191 or pit:PIN17_A0622 or sesp:BN6_11700 or bof:FQV39_14950 or gba:J421_5846.
- GTP → cGMP + PPi + H+ in the cytosol. Guanylate Cyclase, Nucleus (EC 4.6.1.1, 4.6.1.2), encoded by lep:Lepto7376_4199 or mgel:G5B37_01535 or aba:Acid345_2395 or lfs:HFV01_24045 or rhl:LPU83_pLPU83d0820 or aalg:AREALGSMS7_02191 or pit:PIN17_A0622 or sesp:BN6_11700 or bof:FQV39_14950 or gba:J421_5846.
- APS + PPi → Sulfate + ATP in the cytosol. Sulfate Adenylyltransferase (EC 2.7.7.4), encoded by nwi:Nwi_2764 or alus:STSP2_00020 or aol:S58_11700 or fte:Fluta_3921 or sulr:B649_04385 or swp:swp_1589 or gal:A0U94_12170 or nde:NIDE0411.
- ATP + APS ⇌ 3-phosphoadenylylsulfate + ADP + H+ in the cytosol. Adenylylsulfate Kinase (EC 2.7.1.25), encoded by nwi:Nwi_2764 or alus:STSP2_00020 or aol:S58_11700 or gal:A0U94_12170 or nde:NIDE0411.
- ATP + AMP + H+ ⇌ 2 ADP in the cytosol. Adenylokinase (EC 2.7.4.3), encoded by pit:PIN17_A1053.
- ATP + APS → AppppA + Sulfate + H+ in the cytosol. APS:ATP adenylyltransferase (EC 2.7.7.53), encoded by mets:DK389_12320 or dma:DMR_24830.
- H2O + AppppA ⇌ ATP + AMP + H+ in the cytosol. P1,P4-Bis(5'-Adenosyl)-Tetraphosphate Adenylohydrolase (EC 3.6.1.17, 3.6.1.61), encoded by mphc:DMC14_001290.
- ATP + ADP → Phosphate + H+ + AppppA in the cytosol. ADP:ATP adenylyltransferase (EC 2.7.7.53), encoded by mets:DK389_12320 or dma:DMR_24830.
- H2O + AMP → Phosphate + Adenosine in the cytosol. 5'-Nucleotidase (EC 3.1.3.5), encoded by gav:C5O27_18825 or dun:FDZ78_08885 or pit:PIN17_A0110 or afs:AFR_42125 or pit:PIN17_A1035.
- Adenosine + ATP → ADP + AMP + H+ in the cytosol. ADENOSINE-KINASE-RXN (EC 2.7.1.20, 2.7.1.74), encoded by pit:PIN17_0290 or pit:PIN17_0289.
- Phosphate + Adenosine ⇌ Adenine + Ribose 1-phosphate in the cytosol. Purine Nucleoside Phosphorylase (EC 2.4.2.1), encoded by pit:PIN17_A1802.
- PRPP + Adenine → PPi + AMP + H+ in the cytosol. ADENPRIBOSYLTRAN-RXN (EC 2.4.2.7, 2.4.2.8), encoded by pit:PIN17_A0524 or pmz:HMPREF0659_A5381.
- H2O + H+ + Adenine ⇌ HYXN + NH3 in the cytosol. Adenine aminohydrolase (EC 3.5.4.2), encoded by rhg:EXZ61_06460.
- PRPP + HYXN → PPi + H+ + IMP in the cytosol. Hypoxanthine Phosphoribosyltransferase (EC 2.4.2.8), encoded by pmz:HMPREF0659_A5381.
- IMP + H2O ⇌ Inosine + Phosphate in the cytosol. 5'-AMP nucleotidase (EC 3.1.3.5, 3.1.3.99), encoded by gav:C5O27_18825 or dun:FDZ78_08885 or pit:PIN17_A0110 or afs:AFR_42125 or pit:PIN17_A1035.
- GTP + L-Aspartate + IMP → GDP + Adenylosuccinate + Phosphate + 2 H+ in the cytosol. ADENYLOSUCCINATE-SYNTHASE-RXN (EC 6.3.4.4), encoded by pit:PIN17_A1619.
- Adenylosuccinate ⇌ AMP + Fumarate in the cytosol. 6-N-(1,2-dicarboxyethyl)AMP AMP-lyase (EC 4.3.2.2), encoded by pit:PIN17_A1090.
- SAICAR ⇌ Fumarate + AICAR in the cytosol. 6-N-(1,2-Dicarboxyethyl)Amp Amp-Lyase (EC 4.3.2.2), encoded by pit:PIN17_A1090.
- AICAR + 10-Formyltetrahydrofolate ⇌ FAICAR + Tetrahydrofolate in the cytosol. 10-Formyltetrahydrofolate:5'-phosphoribosyl-5-amino-4- (EC 2.1.2.3), encoded by alq:C7Y71_005445 or pit:PIN17_A1098.
- 10-Formyltetrahydrofolate + GAR ⇌ H+ + Tetrahydrofolate + N-Formyl-GAR in the cytosol. Phosphoribosylglycinamide Formyltransferase (EC 2.1.2.2), encoded by pit:PIN17_A1124.
- N-Formyl-GAR + H2O + ATP + L-Glutamine → ADP + Phosphate + L-Glutamate + H+ + 5'-Phosphoribosylformylglycinamidine in the cytosol. Phosphoribosylformylglycinamidine Synthase (EC 6.3.5.3), encoded by pit:PIN17_A0297.
- 5'-Phosphoribosylformylglycinamidine + ATP ⇌ AIR + ADP + Phosphate + H+ in the cytosol. Phosphoribosylformylglycinamidine Cyclo-Ligase (EC 6.3.3.1), encoded by pit:PIN17_A1651.
- FAICAR → H2O + IMP in the cytosol. IMP 1,2-hydrolase (decyclizing) (EC 2.1.2.3, 3.5.4.10), encoded by alq:C7Y71_005445 or pit:PIN17_A1098.
- H2O + NAD + IMP ⇌ NADH + H+ + XMP in the cytosol. IMP dehydrogenase (EC 1.1.1.205), encoded by pit:PIN17_A0095.
- XMP + H2O → Xanthosine + Phosphate in the cytosol. Xanthosine 5'-Phosphate Phosphohydrolase (EC 3.1.3.5), encoded by gav:C5O27_18825 or dun:FDZ78_08885 or pit:PIN17_A0110 or afs:AFR_42125 or pit:PIN17_A1035.
- ATP + NH3 + XMP → PPi + AMP + 3 H+ + GMP in the cytosol. Gmp Synthetase (EC 6.3.4.1, 6.3.5.2), encoded by pit:PIN17_A1297.
- GMP + H2O ⇌ Guanosine + Phosphate in the cytosol. 5'-AMP nucleotidase (EC 3.1.3.5), encoded by gav:C5O27_18825 or dun:FDZ78_08885 or pit:PIN17_A0110 or afs:AFR_42125 or pit:PIN17_A1035.
- ATP + H+ + GMP ⇌ ADP + GDP in the cytosol. Guanylate Kinase (EC 2.7.4.8), encoded by pit:PIN17_A0294.
- H2O + ATP + L-Glutamine + XMP → PPi + AMP + L-Glutamate + 3 H+ + GMP in the cytosol. GMP synthase (EC 6.3.5.2), encoded by pit:PIN17_A1297.
- HYXN + Ribose 1-phosphate → Phosphate + Inosine in the cytosol. Inosine:Phosphate Alpha-D-Ribosyltransferase (EC 2.4.2.1, 2.4.2.15), encoded by pit:PIN17_A1802.
- HYXN + deoxyribose-1-phosphate → Deoxyinosine + Phosphate in the cytosol. Deoxyinosine:orthophosphate ribosyltransferase (EC 2.4.2.1, 2.4.2.4), encoded by pit:PIN17_A1802.
- Adenine + deoxyribose-1-phosphate → Phosphate + Deoxyadenosine in the cytosol. Deoxyadenosine:orthophosphate ribosyltransferase (EC 2.4.2.1), encoded by pit:PIN17_A1802.
- Deoxyadenosine + ATP ⇌ ADP + H+ + dAMP in the cytosol. ATP:deoxyadenosine 5'-phosphotransferase (EC 2.7.1.76), encoded by pit:PIN17_0290 or pit:PIN17_0289.
- dAMP + ATP + H+ ⇌ dADP + ADP in the cytosol. Atp:Damp Phosphotransferase (EC 2.7.4.11, 2.7.4.3), encoded by pit:PIN17_A1053.
- ADP + trdrd ⇌ H2O + dADP + trdox in the cytosol. 2'-Deoxyadenosine 5'-diphosphate:oxidized-thioredoxin (EC 1.17.4.1), encoded by pdn:HMPREF9137_0548 or pfus:ADJ77_10570.
- Phosphoenolpyruvate + H+ + dADP ⇌ Pyruvate + dATP in the cytosol. dATP:pyruvate 2-O-phosphotransferase (EC 2.7.1.40), encoded by pit:PIN17_A1358.
- GDP + Phosphoenolpyruvate + H+ ⇌ Pyruvate + GTP in the cytosol. GTP:pyruvate 2-O-phosphotransferase (EC 2.7.1.40), encoded by pit:PIN17_A1358.
- Phosphoenolpyruvate + H+ + dGDP ⇌ Pyruvate + dGTP in the cytosol. dATP:pyruvate O2-phosphotransferase (EC 2.7.1.40), encoded by pit:PIN17_A1358.
- dGTP + H2O ⇌ Triphosphate + Deoxyguanosine + H+ in the cytosol. dGTP triphosphohydrolase (EC 3.1.5.1), encoded by pit:PIN17_A0750.
- H2O + dGTP → PPi + 2 H+ + dGMP in the cytosol. 2'-Deoxyguanosine 5'-triphosphate diphosphohydrolase (EC 3.6.1.-, 3.6.1.19), encoded by bun:Bun01g_36390 or pit:PIN17_A0553.
- dGMP + H2O → Deoxyguanosine + Phosphate in the cytosol. 2'-Deoxyguanosine 5'-monophosphate phosphohydrolase (EC 3.1.3.5), encoded by gav:C5O27_18825 or dun:FDZ78_08885 or pit:PIN17_A0110 or afs:AFR_42125 or pit:PIN17_A1035.
- ATP + H+ + dGMP ⇌ dGDP + ADP in the cytosol. Dgmp Phosphotransferase (EC 2.7.4.12, 2.7.4.8), encoded by pit:PIN17_A0294.
- GDP + trdrd ⇌ H2O + dGDP + trdox in the cytosol. 2'-Deoxyguanosine 5'-diphosphate:oxidized-thioredoxin (EC 1.17.4.1), encoded by pdn:HMPREF9137_0548 or pfus:ADJ77_10570.
- H2O + dAMP → Phosphate + Deoxyadenosine in the cytosol. 2'-Deoxyadenosine 5'-monophosphate phosphohydrolase (EC 3.1.3.5), encoded by gav:C5O27_18825 or dun:FDZ78_08885 or pit:PIN17_A0110 or afs:AFR_42125 or pit:PIN17_A1035.
- XAN + Ribose 1-phosphate → Phosphate + Xanthosine in the cytosol. Xanthosine:Orthophosphate Ribosyltransferase (EC 2.4.2.-, 2.4.2.1), encoded by pit:PIN17_A1802.
- Guanine + Ribose 1-phosphate → Phosphate + Guanosine in the cytosol. Purine Nucleoside Phosphorylase (EC 2.4.2.1, 2.4.2.15), encoded by pit:PIN17_A1802.
- H2O + ATP → ADP + Phosphate + H+ in the cytosol. 3.6.4.9-RXN (EC 3.6.1.15, 3.6.1.3, 3.6.1.5), encoded by pit:PIN17_A1841 or stc:str1585 or mta:Moth_1994 or dga:DEGR_38300 or tum:CBW65_20985.
- XppppX + H2O → XTP + H+ + XMP in the cytosol. P1,P4-Bis(5'-nucleosyl)-tetraphosphate nucleotidohydrolase (EC 3.6.1.17), encoded by mphc:DMC14_001290.
- XTP + H2O → PPi + 2 H+ + XMP in the cytosol. XTP pyrophosphohydrolase (EC 3.6.1.-, 3.6.1.19, 3.6.1.66), encoded by bun:Bun01g_36390 or pit:PIN17_A0553.
- GppppG + H2O → GTP + H+ + GMP in the cytosol. Bis(5'-Nucleosyl)-Tetraphosphatase (Asymmetrical) (EC 3.6.1.17), encoded by mphc:DMC14_001290.
- 2',3'-Cyclic GMP + H2O ⇌ Gp + H+ in the cytosol. 2',3'-Cyclic GMP 3'-nucleotidohydrolase (EC 3.1.4.16), encoded by pit:PIN17_A1181.
- H2O + Gp → Phosphate + Guanosine in the cytosol. 3'-nucleotidase (GMP) (EC 3.1.3.6), encoded by pit:PIN17_A1181.
- 2',3'-Cyclic AMP + H2O ⇌ 3'-AMP + H+ in the cytosol. 2',3'-Cyclic AMP 3'-nucleotidohydrolase (EC 3.1.4.16), encoded by pit:PIN17_A1181.
- H2O + 3'-AMP → Phosphate + Adenosine in the cytosol. 3'-Adenosine monophosphate phosphohydrolase (EC 3.1.3.6), encoded by pit:PIN17_A1181.
- Guanosine 3',5'-bis(diphosphate) + H2O → PPi + GDP in the cytosol. Guanosine-3',5'-bis(diphosphate) 3'-pyrophosphohydrolase (EC 3.1.7.2), encoded by pit:PIN17_A0115 or pit:PIN17_0160.
- ATP + GTP ⇌ Guanosine 5'-triphosphate,3'-diphosphate + AMP + 2 H+ in the cytosol. Gtp Diphosphokinase (EC 2.7.6.5), encoded by pit:PIN17_A0115 or pit:PIN17_0160.
- 5'-Phosphoribosyl-4-carboxy-5-aminoimidazole → 5-phosphoribosyl-5-carboxyaminoimidazole + H+ in the cytosol. 5-carboxyamino-1-(5-phospho-D-ribosyl)imidazole carboxymutase (EC 5.4.99.18), encoded by pit:PIN17_A0568.
- PRPP + Guanine → PPi + H+ + GMP in the cytosol. Diphosphate 5-Phospho-Alpha-D-Ribosyltransferase (EC 2.4.2.22, 2.4.2.7, 2.4.2.8), encoded by pit:PIN17_A0524 or pmz:HMPREF0659_A5381 or pit:PIN17_A1898.
- 5-Amino-4-imidazolecarboxyamide + PRPP → AICAR + PPi + H+ in the cytosol. 1-(5'-Phosphoribosyl)-5-Amino-4-Imidazolecarboxamide:Pyrophosphate Phosphoribosyltransferase (EC 2.4.2.7), encoded by pit:PIN17_A0524.
- dITP + H2O → dIMP + PPi + 2 H+ in the cytosol. 2'-Deoxyinosine-5'-triphosphate pyrophosphohydrolase (EC 3.6.1.-, 3.6.1.19), encoded by bun:Bun01g_36390 or pit:PIN17_A0553.
- H2O + GTP → PPi + 2 H+ + GMP in the cytosol. GTP diphosphohydrolase (diphosphate-forming) (EC 3.6.1.19, 3.6.1.8), encoded by bun:Bun01g_36390 or pit:PIN17_A0553.
- ITP + H2O → PPi + 2 H+ + IMP in the cytosol. Inosine 5'-triphosphate pyrophosphohydrolase (EC 3.6.1.-, 3.6.1.19, 3.6.1.8), encoded by bun:Bun01g_36390 or pit:PIN17_A0553.
- H2O + H+ + Guanine → XAN + NH3 in the cytosol. Guanine Deaminase (EC 3.5.4.3), encoded by pit:PIN17_A1488.
- PRPP + XAN → PPi + H+ + XMP in the cytosol. Xmp:Pyrophosphate Phosphoribosyltransferase (EC 2.4.2.22, 2.4.2.8), encoded by pmz:HMPREF0659_A5381 or pit:PIN17_A1898.
- deoxyribose-1-phosphate + Guanine → Phosphate + Deoxyguanosine in the cytosol. Deoxyguanosine:orthophosphate ribosyltransferase (EC 2.4.2.1, 2.4.2.4), encoded by pit:PIN17_A1802.
- ATP + L-Aspartate + 5'-Phosphoribosyl-4-carboxy-5-aminoimidazole → ADP + Phosphate + 2 H+ + SAICAR in the cytosol. Phosphoribosylaminoimidazole-Succinocarboxamide Synthetase (EC 6.3.2.6), encoded by pit:PIN17_A1648.
- H2O + L-Glutamine + PRPP → PPi + L-Glutamate + H+ + 5-Phosphoribosylamine in the cytosol. Glutamine Ribosylpyrophosphate 5-Phosphate Amidotransferase (EC 2.4.2.14), encoded by pit:PIN17_A1329.
- Glycine + 5-Phosphoribosylamine + ATP → GAR + ADP + Phosphate + H+ in the cytosol. Phosphoribosylglycinamide Synthetase (EC 6.3.4.13), encoded by pit:PIN17_0477.

Genes: lep:Lepto7376_4199, mgel:G5B37_01535, aba:Acid345_2395, lfs:HFV01_24045, rhl:LPU83_pLPU83d0820, aalg:AREALGSMS7_02191, pit:PIN17_A0622, sesp:BN6_11700, bof:FQV39_14950, gba:J421_5846, nwi:Nwi_2764, alus:STSP2_00020, aol:S58_11700, fte:Fluta_3921, sulr:B649_04385, swp:swp_1589, gal:A0U94_12170, nde:NIDE0411, pit:PIN17_0477, pit:PIN17_A1053, pit:PIN17_0290, pit:PIN17_0289, mets:DK389_12320, dma:DMR_24830, gav:C5O27_18825, dun:FDZ78_08885, pit:PIN17_A0110, afs:AFR_42125, pit:PIN17_A1035, pit:PIN17_A1619, pit:PIN17_A0750, pit:PIN17_A1841, stc:str1585, mta:Moth_1994, dga:DEGR_38300, tum:CBW65_20985, mphc:DMC14_001290, pit:PIN17_A1181, pit:PIN17_A0115, pit:PIN17_0160, pit:PIN17_A0294, alq:C7Y71_005445, pit:PIN17_A1098, pit:PIN17_A1651, pdn:HMPREF9137_0548, pfus:ADJ77_10570, pit:PIN17_A0568, pit:PIN17_A0524, pmz:HMPREF0659_A5381, pit:PIN17_A1898, bun:Bun01g_36390, pit:PIN17_A0553, pit:PIN17_A0095, pit:PIN17_A0297, pit:PIN17_A1488, pit:PIN17_A1090, pit:PIN17_A1297, rhg:EXZ61_06460, pit:PIN17_A1358, pit:PIN17_A1124, pit:PIN17_A1802, pit:PIN17_A1648, pit:PIN17_A1329

Subsystem: Purine metabolism